putrescine degradation II in an organism or community that the file does not name
Subsystem of bin_003 (David-Lee86/min-com-choc), a genome-scale metabolic model of an organism or community that the file does not name. It holds 4 reactions and 2 genes.

- 4-(γ-L-glutamylamino)butanoate + H2O → L-glutamate + 4-aminobutanoate in the cytosol. 4-(Glutamylamino)butanoate amidohydrolase, encoded by bin_003_contig3_503325_504089_+.
- putrescine + L-glutamate + ATP → H+ + γ-glutamyl-L-putrescine + ADP + phosphate in the cytosol. glutamate putrescine ligase, encoded by bin_003_contig3_501696_503111_-.
- γ-glutamyl-L-putrescine + H2O + dioxygen → 4-(γ-L-glutamylamino)butanal + hydrogen peroxide + ammonium in the cytosol. rxn05124, no gene assigned.
- 4-(γ-L-glutamylamino)butanal + NAD(P)+ + H2O → 4-(γ-L-glutamylamino)butanoate + NAD(P)H + 2 H+ in the cytosol. rxn05126, no gene assigned.